A KEGG organism pathway
Organism: Lawsonia intracellularis PHE/MN1-00 (Prokaryotes > Bacteria > Thermodesulfobacteriota > Lawsonia)
Derived from the reference map by orthology, which does not show that the pathway is active here.

Reaction sequence 1
1) D-Glyceraldehyde 3-phosphate + Pyruvate <=> 1-Deoxy-D-xylulose 5-phosphate. Pyruvate + D-Glyceraldehyde 3-phosphate <=> 1-Deoxy-D-xylulose 5-phosphate + CO2 (R05636, EC 2.2.1.7). Catalysed by 1-deoxy-D-xylulose-5-phosphate synthase: dsx (LI0408).
2) 1-Deoxy-D-xylulose 5-phosphate <=> 2-C-Methyl-D-erythritol 4-phosphate. 2-C-Methyl-D-erythritol 4-phosphate + NADP+ <=> 1-Deoxy-D-xylulose 5-phosphate + NADPH + H+ (R05688, EC 1.1.1.267). Catalysed by 1-deoxy-D-xylulose-5-phosphate reductoisomerase: dxr (LI0386).
3) 2-C-Methyl-D-erythritol 4-phosphate <=> 4-(Cytidine 5'-diphospho)-2-C-methyl-D-erythritol. 2-C-Methyl-D-erythritol 4-phosphate + CTP <=> 4-(Cytidine 5'-diphospho)-2-C-methyl-D-erythritol + Diphosphate (R05633, EC 2.7.7.60). Catalysed by 2-C-methyl-D-erythritol 4-phosphate cytidylyltransferase / 2-C-methyl-D-erythritol 2,4-cyclodiphosphate synthase: LI0446.
4) 4-(Cytidine 5'-diphospho)-2-C-methyl-D-erythritol <=> 2-Phospho-4-(cytidine 5'-diphospho)-2-C-methyl-D-erythritol. 4-(Cytidine 5'-diphospho)-2-C-methyl-D-erythritol + ATP <=> 2-Phospho-4-(cytidine 5'-diphospho)-2-C-methyl-D-erythritol + ADP (R05634, EC 2.7.1.148). Catalysed by 4-diphosphocytidyl-2-C-methyl-D-erythritol kinase: ychB (LI0735).
5) 2-Phospho-4-(cytidine 5'-diphospho)-2-C-methyl-D-erythritol <=> 2-C-Methyl-D-erythritol 2,4-cyclodiphosphate. 2-Phospho-4-(cytidine 5'-diphospho)-2-C-methyl-D-erythritol <=> 2-C-Methyl-D-erythritol 2,4-cyclodiphosphate + CMP (R05637, EC 4.6.1.12). Catalysed by 2-C-methyl-D-erythritol 4-phosphate cytidylyltransferase / 2-C-methyl-D-erythritol 2,4-cyclodiphosphate synthase: LI0446.
6) 2-C-Methyl-D-erythritol 2,4-cyclodiphosphate <=> 1-Hydroxy-2-methyl-2-butenyl 4-diphosphate. 2-C-Methyl-D-erythritol 2,4-cyclodiphosphate + 2 Reduced ferredoxin <=> 1-Hydroxy-2-methyl-2-butenyl 4-diphosphate + H2O + 2 Oxidized ferredoxin (R08689, EC 1.17.7.1). Catalysed by (E)-4-hydroxy-3-methylbut-2-enyl-diphosphate synthase: gcpE (LI0024). Alternatively: 1-Hydroxy-2-methyl-2-butenyl 4-diphosphate + H2O + Oxidized flavodoxin <=> 2-C-Methyl-D-erythritol 2,4-cyclodiphosphate + Reduced flavodoxin (R10859, EC 1.17.7.3). Catalysed by (E)-4-hydroxy-3-methylbut-2-enyl-diphosphate synthase: gcpE.
7) 1-Hydroxy-2-methyl-2-butenyl 4-diphosphate <=> Isopentenyl diphosphate. 1-Hydroxy-2-methyl-2-butenyl 4-diphosphate + 2 Reduced ferredoxin + 2 H+ <=> Isopentenyl diphosphate + 2 Oxidized ferredoxin + H2O (R05884, EC 1.17.7.4). Catalysed by 4-hydroxy-3-methylbut-2-en-1-yl diphosphate reductase: lytB (LI0728).
8) Isopentenyl diphosphate <=> Dimethylallyl diphosphate (R01123, EC 5.3.3.2). Catalysed by isopentenyl-diphosphate Delta-isomerase: LI1134.

Reaction sequence 2
1) L-Aspartate <=> 4-Phospho-L-aspartate. ATP + L-Aspartate <=> ADP + 4-Phospho-L-aspartate (R00480, EC 2.7.2.4). Catalysed by aspartate kinase: lysC (LI1003).
2) 4-Phospho-L-aspartate <=> L-Aspartate 4-semialdehyde. L-Aspartate 4-semialdehyde + Orthophosphate + NADP+ <=> 4-Phospho-L-aspartate + NADPH + H+ (R02291, EC 1.2.1.11). Catalysed by aspartate-semialdehyde dehydrogenase: asd (LI0951).
3) L-Aspartate 4-semialdehyde <=> (2S,4S)-4-Hydroxy-2,3,4,5-tetrahydrodipicolinate. L-Aspartate 4-semialdehyde + Pyruvate <=> (2S,4S)-4-Hydroxy-2,3,4,5-tetrahydrodipicolinate + H2O (R10147, EC 4.3.3.7). Catalysed by 4-hydroxy-tetrahydrodipicolinate synthase: dapA (LI0896).
4) (2S,4S)-4-Hydroxy-2,3,4,5-tetrahydrodipicolinate <=> 2,3,4,5-Tetrahydrodipicolinate. 2,3,4,5-Tetrahydrodipicolinate + NAD+ + H2O <=> (2S,4S)-4-Hydroxy-2,3,4,5-tetrahydrodipicolinate + NADH + H+ (R04198, EC 1.17.1.8). Catalysed by 4-hydroxy-tetrahydrodipicolinate reductase: dapB (LI0243). Alternatively: 2,3,4,5-Tetrahydrodipicolinate + NADP+ + H2O <=> (2S,4S)-4-Hydroxy-2,3,4,5-tetrahydrodipicolinate + NADPH + H+ (R04199, EC 1.17.1.8). Catalysed by 4-hydroxy-tetrahydrodipicolinate reductase: dapB.
5) 2,3,4,5-Tetrahydrodipicolinate <=> LL-2,6-Diaminoheptanedioate. LL-2,6-Diaminoheptanedioate + 2-Oxoglutarate <=> 2,3,4,5-Tetrahydrodipicolinate + L-Glutamate + H2O (R07613, EC 2.6.1.83). Catalysed by LL-diaminopimelate aminotransferase: aspC (LI0435).
6) LL-2,6-Diaminoheptanedioate <=> meso-2,6-Diaminoheptanedioate (R02735, EC 5.1.1.7). Catalysed by diaminopimelate epimerase: dapF (LI0895).
7) meso-2,6-Diaminoheptanedioate <=> L-Lysine. meso-2,6-Diaminoheptanedioate <=> L-Lysine + CO2 (R00451, EC 4.1.1.20). Catalysed by diaminopimelate decarboxylase: lysA (LI0553).

Reaction sequence 3
1) D-Glucose 1-phosphate <=> dTDP-glucose. dTTP + D-Glucose 1-phosphate <=> Diphosphate + dTDP-glucose (R02328, EC 2.7.7.24). Catalysed by glucose-1-phosphate thymidylyltransferase: LI0577.
2) dTDP-glucose <=> dTDP-4-oxo-6-deoxy-D-glucose. dTDP-glucose <=> dTDP-4-oxo-6-deoxy-D-glucose + H2O (R06513, EC 4.2.1.46). Catalysed by dTDP-glucose 4,6-dehydratase: rfbB (LI1066).
3) dTDP-4-oxo-6-deoxy-D-glucose <=> dTDP-4-dehydro-beta-L-rhamnose (R06514, EC 5.1.3.13). Catalysed by dTDP-4-dehydrorhamnose 3,5-epimerase: rfbC (LIC004).
4) dTDP-4-dehydro-beta-L-rhamnose <=> dTDP-L-rhamnose. dTDP-L-rhamnose + NADP+ <=> dTDP-4-dehydro-beta-L-rhamnose + NADPH + H+ (R02777, EC 1.1.1.133). Catalysed by dTDP-4-dehydrorhamnose reductase: rfbD (LI1065).

Reaction sequence 4
1) Dimethylallyl diphosphate + Isopentenyl diphosphate <=> Geranyl diphosphate. Dimethylallyl diphosphate + Isopentenyl diphosphate <=> Diphosphate + Geranyl diphosphate (R01658, EC 2.5.1.1). Catalysed by geranylgeranyl diphosphate synthase, type II: LI0407.
2) Geranyl diphosphate + Isopentenyl diphosphate <=> trans,trans-Farnesyl diphosphate. Geranyl diphosphate + Isopentenyl diphosphate <=> Diphosphate + trans,trans-Farnesyl diphosphate (R02003, EC 2.5.1.10). Catalysed by geranylgeranyl diphosphate synthase, type II: LI0407.
3) trans,trans-Farnesyl diphosphate + Isopentenyl diphosphate <=> Geranylgeranyl diphosphate. trans,trans-Farnesyl diphosphate + Isopentenyl diphosphate <=> Diphosphate + Geranylgeranyl diphosphate (R02061, EC 2.5.1.29). Catalysed by geranylgeranyl diphosphate synthase, type II: LI0407.

Reaction sequence 5
1) Siroheme <=> 12,18-Didecarboxysiroheme. Siroheme <=> 12,18-Didecarboxysiroheme + 2 CO2 (R12000, EC 4.1.1.111). Catalysed by siroheme decarboxylase: nirD (LI0207), nirH (LI0907).
2) 12,18-Didecarboxysiroheme <=> Fe-coproporphyrin III (R12001). Catalysed by Fe-coproporphyrin III synthase: LI0204.
3) Fe-coproporphyrin III <=> Heme. Fe-coproporphyrin III + 2 S-Adenosyl-L-methionine <=> Heme + 2 CO2 + 2 5'-Deoxyadenosine + 2 L-Methionine (R12002, EC 1.3.98.6). Catalysed by AdoMet-dependent heme synthase: LI0206.

Reaction sequence 6 (genes listed for only part of it)
1) GTP <=> 2,5-Diamino-6-(5-phospho-D-ribosylamino)pyrimidin-4(3H)-one. GTP + 4 H2O <=> Formate + 2,5-Diamino-6-(5-phospho-D-ribosylamino)pyrimidin-4(3H)-one + 2 Orthophosphate (R00425, EC 3.5.4.25). Catalysed by 3,4-dihydroxy 2-butanone 4-phosphate synthase / GTP cyclohydrolase II: ribA (LI0155).
2) 2,5-Diamino-6-(5-phospho-D-ribosylamino)pyrimidin-4(3H)-one <=> 5-Amino-6-(5'-phosphoribosylamino)uracil. 2,5-Diamino-6-(5-phospho-D-ribosylamino)pyrimidin-4(3H)-one + H2O <=> 5-Amino-6-(5'-phosphoribosylamino)uracil + Ammonia (R03459, EC 3.5.4.26). Catalysed by diaminohydroxyphosphoribosylaminopyrimidine deaminase / 5-amino-6-(5-phosphoribosylamino)uracil reductase: ribD (LI0157).
3) 5-Amino-6-(5'-phosphoribosylamino)uracil <=> 5-Amino-6-(5'-phospho-D-ribitylamino)uracil. 5-Amino-6-(5'-phospho-D-ribitylamino)uracil + NADP+ <=> 5-Amino-6-(5'-phosphoribosylamino)uracil + NADPH + H+ (R03458, EC 1.1.1.193). Catalysed by diaminohydroxyphosphoribosylaminopyrimidine deaminase / 5-amino-6-(5-phosphoribosylamino)uracil reductase: ribD.
4) 5-Amino-6-(5'-phospho-D-ribitylamino)uracil <=> 5-Amino-6-(1-D-ribitylamino)uracil. Reaction R07280. No gene is listed for this step.
5) New starting compound: D-Ribulose 5-phosphate <=> L-3,4-Dihydroxybutan-2-one 4-phosphate. D-Ribulose 5-phosphate <=> L-3,4-Dihydroxybutan-2-one 4-phosphate + Formate (R07281, EC 4.1.99.12). Catalysed by 3,4-dihydroxy 2-butanone 4-phosphate synthase / GTP cyclohydrolase II: ribA.
6) 5-Amino-6-(1-D-ribitylamino)uracil + L-3,4-Dihydroxybutan-2-one 4-phosphate <=> 6,7-Dimethyl-8-(D-ribityl)lumazine. 5-Amino-6-(1-D-ribitylamino)uracil + L-3,4-Dihydroxybutan-2-one 4-phosphate <=> 6,7-Dimethyl-8-(D-ribityl)lumazine + 2 H2O + Orthophosphate (R04457, EC 2.5.1.78). Catalysed by 6,7-dimethyl-8-ribityllumazine synthase: ribH (LI0154).
7) 6,7-Dimethyl-8-(D-ribityl)lumazine <=> Riboflavin. 2 6,7-Dimethyl-8-(D-ribityl)lumazine <=> Riboflavin + 5-Amino-6-(1-D-ribitylamino)uracil (R00066, EC 2.5.1.9). Catalysed by riboflavin synthase: ribE (LI0156).
8) Riboflavin <=> FMN. ATP + Riboflavin <=> ADP + FMN (R00549, EC 2.7.1.26). Catalysed by riboflavin kinase / FMN adenylyltransferase: ribF (LI0709).
9) FMN <=> FAD. ATP + FMN <=> Diphosphate + FAD (R00161, EC 2.7.7.2). Catalysed by riboflavin kinase / FMN adenylyltransferase: ribF.

Reaction sequence 7 (genes listed for only part of it)
1) L-Glutamyl-tRNA(Glu) <=> (S)-4-Amino-5-oxopentanoate. L-Glutamyl-tRNA(Glu) + NADPH + H+ <=> (S)-4-Amino-5-oxopentanoate + tRNA(Glu) + NADP+ (R04109, EC 1.2.1.70). Catalysed by glutamyl-tRNA reductase: hemA (LI0322).
2) (S)-4-Amino-5-oxopentanoate <=> 5-Aminolevulinate. 5-Aminolevulinate <=> (S)-4-Amino-5-oxopentanoate (R02272, EC 5.4.3.8). Catalysed by glutamate-1-semialdehyde 2,1-aminomutase: hemL (LI0906).
3) 5-Aminolevulinate <=> Porphobilinogen. 2 5-Aminolevulinate <=> Porphobilinogen + 2 H2O (R00036, EC 4.2.1.24). Catalysed by porphobilinogen synthase: hemB (LI0205).
4) Porphobilinogen <=> Hydroxymethylbilane. 4 Porphobilinogen + H2O <=> Hydroxymethylbilane + 4 Ammonia (R00084, EC 2.5.1.61). Catalysed by hydroxymethylbilane synthase: hemC (LI1011).
5) Hydroxymethylbilane <=> Uroporphyrinogen III. Hydroxymethylbilane <=> Uroporphyrinogen III + H2O (R03165, EC 4.2.1.75). Catalysed by uroporphyrinogen III methyltransferase / synthase: cysG (LI0117).
6) Uroporphyrinogen III <=> Precorrin 2. 2 S-Adenosyl-L-methionine + Uroporphyrinogen III <=> 2 S-Adenosyl-L-homocysteine + Precorrin 2 (R03194, EC 2.1.1.107). Catalysed by uroporphyrinogen III methyltransferase / synthase: cysG.
7) Precorrin 2 <=> Sirohydrochlorin. Precorrin 2 + NAD+ <=> Sirohydrochlorin + NADH + H+ (R03947, EC 1.3.1.76). Catalysed by precorrin-2 dehydrogenase: cysG (LI0320).
8) Sirohydrochlorin <=> Siroheme. Reaction R02864. No gene is listed for this step.

Reaction sequence 8 (genes listed for only part of it)
1) Chorismate <=> Anthranilate. Reaction R00985 or R00986. No gene is listed for this step.
2) Anthranilate <=> N-(5-Phospho-D-ribosyl)anthranilate. N-(5-Phospho-D-ribosyl)anthranilate + Diphosphate <=> Anthranilate + 5-Phospho-alpha-D-ribose 1-diphosphate (R01073, EC 2.4.2.18). Catalysed by anthranilate phosphoribosyltransferase: trpD (LI0414).
3) N-(5-Phospho-D-ribosyl)anthranilate <=> 1-(2-Carboxyphenylamino)-1-deoxy-D-ribulose 5-phosphate (R03509, EC 5.3.1.24). Catalysed by phosphoribosylanthranilate isomerase: trpF (LI0412).
4) 1-(2-Carboxyphenylamino)-1-deoxy-D-ribulose 5-phosphate <=> Indoleglycerol phosphate. 1-(2-Carboxyphenylamino)-1-deoxy-D-ribulose 5-phosphate <=> Indoleglycerol phosphate + CO2 + H2O (R03508, EC 4.1.1.48). Catalysed by indole-3-glycerol phosphate synthase: trpC_2 (LI0413).
5) Indoleglycerol phosphate <=> L-Tryptophan. L-Serine + Indoleglycerol phosphate <=> L-Tryptophan + D-Glyceraldehyde 3-phosphate + H2O (R02722, EC 4.2.1.20). Catalysed by tryptophan synthase alpha chain: trpA (LI0410); tryptophan synthase beta chain: trpB (LI0411).

Reaction sequence 9 (genes listed for only part of it)
1) Ammonia <=> L-Glutamine. Reaction R00253. No gene is listed for this step.
2) L-Glutamine <=> Carbamoyl phosphate. 2 ATP + L-Glutamine + HCO3- + H2O <=> 2 ADP + Orthophosphate + L-Glutamate + Carbamoyl phosphate (R00575, EC 6.3.5.5). Catalysed by carbamoyl-phosphate synthase large subunit: carB (LI0939); carbamoyl-phosphate synthase small subunit: carA (LI0990).
3) Carbamoyl phosphate <=> L-Citrulline. Carbamoyl phosphate + L-Ornithine <=> Orthophosphate + L-Citrulline (R01398, EC 2.1.3.3). Catalysed by ornithine carbamoyltransferase: argF (LI1113).
4) L-Citrulline <=> N-(L-Arginino)succinate. ATP + L-Citrulline + L-Aspartate <=> AMP + Diphosphate + N-(L-Arginino)succinate (R01954, EC 6.3.4.5). Catalysed by argininosuccinate synthase: argG (LI0656).
5) N-(L-Arginino)succinate <=> L-Arginine. N-(L-Arginino)succinate <=> Fumarate + L-Arginine (R01086, EC 4.3.2.1). Catalysed by argininosuccinate lyase: argH (LI0657).
6) L-Arginine <=> CO2 + Ammonia. Reaction R13308. No gene is listed for this step.

Further reactions
2-Succinylbenzoate <=> 2-Succinylbenzoyl-CoA. ATP + 2-Succinylbenzoate + CoA <=> AMP + Diphosphate + 2-Succinylbenzoyl-CoA (R04030, EC 6.2.1.26). Catalysed by o-succinylbenzoate---CoA ligase: menE (LI0806).
2-Succinylbenzoyl-CoA <=> 1,4-Dihydroxy-2-naphthoyl-CoA. 2-Succinylbenzoyl-CoA <=> 1,4-Dihydroxy-2-naphthoyl-CoA + H2O (R07263, EC 4.1.3.36). Catalysed by naphthoate synthase: menB (LI0807).
Pyruvate <=> (S)-2-Acetolactate. (S)-2-Acetolactate + CO2 <=> 2 Pyruvate (R00226, EC 2.2.1.6). Catalysed by acetolactate synthase I/II/III large subunit: ilv (LI0106).
3-Methyl-2-oxobutanoic acid <=> L-Valine. L-Valine + 2-Oxoglutarate <=> 3-Methyl-2-oxobutanoic acid + L-Glutamate (R01214, EC 2.6.1.42). Catalysed by branched-chain amino acid aminotransferase: livE (LI0915), LI0950.
2-Oxobutanoate <=> (S)-2-Aceto-2-hydroxybutanoate. Pyruvate + 2-Oxobutanoate <=> (S)-2-Aceto-2-hydroxybutanoate + CO2 (R08648, EC 2.2.1.6). Catalysed by acetolactate synthase I/II/III large subunit: ilv.
(S)-3-Methyl-2-oxopentanoic acid <=> L-Isoleucine. L-Isoleucine + 2-Oxoglutarate <=> (S)-3-Methyl-2-oxopentanoic acid + L-Glutamate (R02199, EC 2.6.1.42). Catalysed by branched-chain amino acid aminotransferase: livE, LI0950.
L-Histidinol phosphate <=> L-Histidinol. L-Histidinol phosphate + H2O <=> L-Histidinol + Orthophosphate (R03013, EC 3.1.3.15). Catalysed by histidinol-phosphatase (PHP family): hisB (LI0725).
L-Glutamate <=> L-Glutamyl-tRNA(Glu). tRNA(Glu) + L-Glutamate + ATP <=> L-Glutamyl-tRNA(Glu) + Diphosphate + AMP (R05578, EC 6.1.1.17). Catalysed by glutamyl-tRNA synthetase: gltX (LI0462).
2-Phosphoglycolate <=> Glycolate. 2-Phosphoglycolate + H2O <=> Glycolate + Orthophosphate (R01334, EC 3.1.3.18). Catalysed by phosphoglycolate phosphatase: gph (LI0364).
Hydrogen peroxide <=> Oxygen. 2 Hydrogen peroxide <=> Oxygen + 2 H2O (R00009, EC 1.11.1.6). Catalysed by catalase: katE (LI0842).
Glycine <=> L-Serine. 5,10-Methylenetetrahydrofolate + Glycine + H2O <=> Tetrahydrofolate + L-Serine (R00945, EC 2.1.2.1). Catalysed by glycine hydroxymethyltransferase: glyA (LI0159).
Hydroxypyruvate <=> D-Glycerate. D-Glycerate + NAD+ <=> Hydroxypyruvate + NADH + H+ (R01388, EC 1.1.1.29). Catalysed by glycerate dehydrogenase: hprA (LI1043).
1,4-Dihydroxy-2-naphthoate + all-trans-Polyprenyl diphosphate <=> Demethylmenaquinol. all-trans-Polyprenyl diphosphate + 1,4-Dihydroxy-2-naphthoate <=> Demethylmenaquinol + Diphosphate + CO2 (R10757, EC 2.5.1.74). Catalysed by 1,4-dihydroxy-2-naphthoate polyprenyltransferase: menA (LI0757), menA (LI0759).
Demethylmenaquinol <=> Menaquinol. Demethylmenaquinol + S-Adenosyl-L-methionine <=> Menaquinol + S-Adenosyl-L-homocysteine (R09736, EC 2.1.1.163). Catalysed by demethylmenaquinone methyltransferase / 2-methoxy-6-polyprenyl-1,4-benzoquinol methylase: ubiE (LI0017).
2-Methoxy-6-all-trans-polyprenyl-1,4-benzoquinol <=> 5-Methoxy-2-methyl-3-(all-trans-polyprenyl)benzene-1,4-diol. S-Adenosyl-L-methionine + 2-Methoxy-6-all-trans-polyprenyl-1,4-benzoquinol <=> S-Adenosyl-L-homocysteine + 5-Methoxy-2-methyl-3-(all-trans-polyprenyl)benzene-1,4-diol (R09737, EC 2.1.1.201). Catalysed by demethylmenaquinone methyltransferase / 2-methoxy-6-polyprenyl-1,4-benzoquinol methylase: ubiE.
D-Fructose 6-phosphate <=> D-Mannose 6-phosphate. D-Mannose 6-phosphate <=> D-Fructose 6-phosphate (R00772, EC 5.3.1.8). Catalysed by mannose-1-phosphate guanylyltransferase / mannose-6-phosphate isomerase: xanB (LI0984).
D-Mannose 6-phosphate <=> D-Mannose 1-phosphate (R01818, EC 5.4.2.8). Catalysed by phosphomannomutase / phosphoglucomutase: LI0674.
D-Mannose 1-phosphate <=> GDP-mannose. GTP + D-Mannose 1-phosphate <=> Diphosphate + GDP-mannose (R00885, EC 2.7.7.13). Catalysed by mannose-1-phosphate guanylyltransferase / mannose-6-phosphate isomerase: xanB.
Indoleglycerol phosphate <=> Indole. Indoleglycerol phosphate <=> Indole + D-Glyceraldehyde 3-phosphate (R02340, EC 4.2.1.20). Catalysed by tryptophan synthase alpha chain: trpA; tryptophan synthase beta chain: trpB.
L-Methionine <=> S-Adenosyl-L-methionine. Orthophosphate + Diphosphate + S-Adenosyl-L-methionine <=> ATP + L-Methionine + H2O (R00177, EC 2.5.1.6). Catalysed by S-adenosylmethionine synthetase: metK (LI0726).
Shikimate <=> Shikimate 3-phosphate. ATP + Shikimate <=> ADP + Shikimate 3-phosphate (R02412, EC 2.7.1.71). Catalysed by shikimate kinase: LI0659.
L-Aspartate <=> beta-Alanine. L-Aspartate <=> beta-Alanine + CO2 (R00489, EC 4.1.1.15). Catalysed by glutamate decarboxylase: gad (LI0261).
trans,trans-Farnesyl diphosphate <=> di-trans,poly-cis-Undecaprenyl diphosphate. trans,trans-Farnesyl diphosphate + 8 Isopentenyl diphosphate <=> di-trans,poly-cis-Undecaprenyl diphosphate + 8 Diphosphate (R06447, EC 2.5.1.31). Catalysed by undecaprenyl diphosphate synthase: yaeS (LI0384).
trans,trans-Farnesyl diphosphate <=> all-trans-Octaprenyl diphosphate. trans,trans-Farnesyl diphosphate + 5 Isopentenyl diphosphate <=> all-trans-Octaprenyl diphosphate + 5 Diphosphate (R09248, EC 2.5.1.90). Catalysed by octaprenyl-diphosphate synthase: ispB (LI0515).
Acyl-carrier protein + Malonyl-CoA <=> Malonyl-[acyl-carrier protein]. Malonyl-CoA + Acyl-carrier protein <=> CoA + Malonyl-[acyl-carrier protein] (R01626, EC 2.3.1.39). Catalysed by [acyl-carrier-protein] S-malonyltransferase: fabD (LI0227).
Acetyl-CoA <=> Malonyl-CoA. ATP + Acetyl-CoA + HCO3- <=> ADP + Orthophosphate + Malonyl-CoA (R00742, EC 6.4.1.2). Catalysed by acetyl-CoA carboxylase carboxyl transferase subunit alpha: LI0489.
Malonyl-CoA <=> Dodecanoyl-[acyl-carrier protein]. Malonyl-CoA + Acetyl-CoA <=> Dodecanoyl-[acyl-carrier protein] (R11671). Catalysed by 3-oxoacyl-[acyl-carrier protein] reductase: fabG (LI0161), LI0419; enoyl-[acyl-carrier protein] reductase I: fabI (LI0350); [acyl-carrier-protein] S-malonyltransferase: fabD.
Pyruvate <=> Phosphoenolpyruvate. ATP + Pyruvate + H2O <=> AMP + Phosphoenolpyruvate + Orthophosphate (R00199, EC 2.7.9.2). Catalysed by pyruvate, water dikinase: ppsA (LI0025).
Pyruvate <=> Phosphoenolpyruvate. ATP + Pyruvate <=> ADP + Phosphoenolpyruvate (R00200, EC 2.7.1.40). Catalysed by pyruvate kinase: pykF (LI1095).
Pyruvate <=> Acetyl-CoA. 2 Reduced ferredoxin + Acetyl-CoA + CO2 + 2 H+ <=> 2 Oxidized ferredoxin + Pyruvate + CoA (R01196, EC 1.2.7.1, 1.2.7.11). Catalysed by 2-oxoglutarate/2-oxoacid ferredoxin oxidoreductase subunit alpha: vorB (LI0790); 2-oxoglutarate/2-oxoacid ferredoxin oxidoreductase subunit beta: porB (LI0791); pyruvate-ferredoxin/flavodoxin oxidoreductase: porA (LI0278).
Dimethylallyl diphosphate <=> tRNA containing 6-isopentenyladenosine. Dimethylallyl diphosphate + tRNA adenine <=> Diphosphate + tRNA containing 6-isopentenyladenosine (R01122, EC 2.5.1.75). Catalysed by tRNA dimethylallyltransferase: miaA (LI0281).
Dimethylallyl diphosphate <=> 1-Hydroxy-2-methyl-2-butenyl 4-diphosphate. Dimethylallyl diphosphate + 2 Oxidized ferredoxin + H2O <=> 1-Hydroxy-2-methyl-2-butenyl 4-diphosphate + 2 Reduced ferredoxin + 2 H+ (R08210, EC 1.17.7.4). Catalysed by 4-hydroxy-3-methylbut-2-en-1-yl diphosphate reductase: lytB.
2-Oxoglutarate <=> Succinyl-CoA. 2 Reduced ferredoxin + Succinyl-CoA + CO2 + 2 H+ <=> 2 Oxidized ferredoxin + 2-Oxoglutarate + CoA (R01197, EC 1.2.7.11, 1.2.7.3). Catalysed by 2-oxoglutarate/2-oxoacid ferredoxin oxidoreductase subunit alpha: vorB; 2-oxoglutarate/2-oxoacid ferredoxin oxidoreductase subunit beta: porB; 2-oxoglutarate ferredoxin oxidoreductase subunit gamma: porB (LI0792).
L-Glutamate <=> 2-Oxoglutarate. 2 L-Glutamate + NADP+ <=> L-Glutamine + 2-Oxoglutarate + NADPH + H+ (R00114, EC 1.4.1.13). Catalysed by glutamate synthase (NADPH) small chain: gltD (LI0325).
L-Glutamate <=> N-Acetyl-L-glutamate. Acetyl-CoA + L-Glutamate <=> CoA + N-Acetyl-L-glutamate (R00259, EC 2.3.1.1). Catalysed by glutamate N-acetyltransferase / amino-acid N-acetyltransferase: argJ (LI0714).
N-Acetyl-L-glutamate <=> N-Acetyl-L-glutamate 5-phosphate. ATP + N-Acetyl-L-glutamate <=> ADP + N-Acetyl-L-glutamate 5-phosphate (R02649, EC 2.7.2.8). Catalysed by acetylglutamate kinase: argB (LI0333).
3-Phospho-D-glycerate <=> 3-Phospho-D-glyceroyl phosphate. ATP + 3-Phospho-D-glycerate <=> ADP + 3-Phospho-D-glyceroyl phosphate (R01512, EC 2.7.2.3). Catalysed by phosphoglycerate kinase: pgk (LI0464).
3-Phospho-D-glycerate <=> 3-Phosphonooxypyruvate. 3-Phospho-D-glycerate + NAD+ <=> 3-Phosphonooxypyruvate + NADH + H+ (R01513, EC 1.1.1.95). Catalysed by D-3-phosphoglycerate dehydrogenase / 2-oxoglutarate reductase: serA (LI0671).
2-Oxo-5-methylthiopentanoic acid <=> Homomethionine. 2-Oxo-5-methylthiopentanoic acid + L-Amino acid <=> Homomethionine + 2-Oxo acid (R08622, EC 2.6.1.-). Catalysed by branched-chain amino acid aminotransferase: livE, LI0950.
2-Phospho-D-glycerate <=> Phosphoenolpyruvate. 2-Phospho-D-glycerate <=> Phosphoenolpyruvate + H2O (R00658, EC 4.2.1.11). Catalysed by enolase 1/2/3: eno (LI0091).
2-Phospho-D-glycerate <=> 3-Phospho-D-glycerate (R01518, EC 5.4.2.12). Catalysed by 2,3-bisphosphoglycerate-independent phosphoglycerate mutase: gmpA (LI1015).
Ammonia <=> L-Glutamine. L-Glutamine + H2O <=> L-Glutamate + Ammonia (R00256, EC 3.5.1.2, 6.3.5.5). Catalysed by carbamoyl-phosphate synthase large subunit: carB; carbamoyl-phosphate synthase small subunit: carA; phosphoribosylformylglycinamidine synthase subunit PurQ / glutaminase: purL (LI0450).
L-Proline <=> (S)-1-Pyrroline-5-carboxylate. L-Proline + NAD+ <=> (S)-1-Pyrroline-5-carboxylate + NADH + H+ (R01248, EC 1.5.1.2). Catalysed by pyrroline-5-carboxylate reductase: proC (LI1120).
L-Proline <=> (S)-1-Pyrroline-5-carboxylate. L-Proline + NADP+ <=> (S)-1-Pyrroline-5-carboxylate + NADPH + H+ (R01251, EC 1.5.1.2). Catalysed by pyrroline-5-carboxylate reductase: proC.
CDP-diacylglycerol <=> Phosphatidylserine. CDP-diacylglycerol + L-Serine <=> CMP + Phosphatidylserine (R01800, EC 2.7.8.8). Catalysed by CDP-diacylglycerol---serine O-phosphatidyltransferase: LI0777.
Phosphatidylserine <=> Phosphatidylethanolamine. Phosphatidylserine <=> Phosphatidylethanolamine + CO2 (R02055, EC 4.1.1.65). Catalysed by phosphatidylserine decarboxylase: psd (LI0776).
Phosphatidate <=> CDP-diacylglycerol. CTP + Phosphatidate <=> Diphosphate + CDP-diacylglycerol (R01799, EC 2.7.7.41). Catalysed by phosphatidate cytidylyltransferase: cdsA (LI0385).
Phosphatidate <=> 1-Acyl-sn-glycerol 3-phosphate. Phosphatidate + CoA <=> 1-Acyl-sn-glycerol 3-phosphate + Acyl-CoA (R02241, EC 2.3.1.51). Catalysed by 1-acyl-sn-glycerol-3-phosphate acyltransferase: LI0013.
1,2-Diacyl-sn-glycerol <=> Phosphatidate. ATP + 1,2-Diacyl-sn-glycerol <=> ADP + Phosphatidate (R02240, EC 2.7.1.107). Catalysed by diacylglycerol kinase (ATP): dgkA (LI0101).
ADP <=> ATP. ATP + NDP <=> ADP + Nucleoside triphosphate (R00331, EC 2.7.4.6). Catalysed by nucleoside-diphosphate kinase: ndk (LI1121).
N-Acetyl-L-glutamate 5-semialdehyde <=> N-Acetyl-L-glutamate 5-phosphate. N-Acetyl-L-glutamate 5-semialdehyde + Orthophosphate + NADP+ <=> N-Acetyl-L-glutamate 5-phosphate + NADPH + H+ (R03443, EC 1.2.1.38). Catalysed by N-acetyl-gamma-glutamyl-phosphate reductase: argC (LI0099).
sn-Glycerol 3-phosphate <=> Glycerone phosphate. sn-Glycerol 3-phosphate + NAD+ <=> Glycerone phosphate + NADH + H+ (R00842, EC 1.1.1.94). Catalysed by glycerol-3-phosphate dehydrogenase (NAD(P)+): gpsA (LI0828).
sn-Glycerol 3-phosphate <=> Glycerone phosphate. sn-Glycerol 3-phosphate + NADP+ <=> Glycerone phosphate + NADPH + H+ (R00844, EC 1.1.1.94). Catalysed by glycerol-3-phosphate dehydrogenase (NAD(P)+): gpsA.
sn-Glycerol 3-phosphate <=> Glycerone phosphate. sn-Glycerol 3-phosphate + FAD <=> Glycerone phosphate + FADH2 (R00848, EC 1.1.5.3). Catalysed by glycerol-3-phosphate dehydrogenase: glpA (LI1086); glycerol-3-phosphate dehydrogenase subunit B: LI1085; glycerol-3-phosphate dehydrogenase subunit C: LI1084.
sn-Glycerol 3-phosphate <=> 1-Acyl-sn-glycerol 3-phosphate. Acyl phosphate + sn-Glycerol 3-phosphate <=> 1-Acyl-sn-glycerol 3-phosphate + Orthophosphate (R12241, EC 2.3.1.275). Catalysed by acyl phosphate:glycerol-3-phosphate acyltransferase: LI0198.
D-Ribulose 5-phosphate <=> D-Xylulose 5-phosphate (R01529, EC 5.1.3.1). Catalysed by ribulose-phosphate 3-epimerase: rpe (LI0218).
2-Polyprenyl-6-methoxy-1,4-benzoquinone <=> 2-Polyprenyl-3-methyl-6-methoxy-1,4-benzoquinone. 2-Polyprenyl-6-methoxy-1,4-benzoquinone + S-Adenosyl-L-methionine <=> 2-Polyprenyl-3-methyl-6-methoxy-1,4-benzoquinone + S-Adenosyl-L-homocysteine (R08774). Catalysed by demethylmenaquinone methyltransferase / 2-methoxy-6-polyprenyl-1,4-benzoquinol methylase: ubiE.
D-Fructose 6-phosphate <=> D-Fructose 1,6-bisphosphate. ATP + D-Fructose 6-phosphate <=> ADP + D-Fructose 1,6-bisphosphate (R00756, EC 2.7.1.11). Catalysed by 6-phosphofructokinase 1: pfp (LI0052).
D-Fructose 1,6-bisphosphate <=> Glycerone phosphate + D-Glyceraldehyde 3-phosphate (R01068, EC 4.1.2.13). Catalysed by fructose-bisphosphate aldolase, class II: fba (LI0763).
D-Glyceraldehyde 3-phosphate <=> Glycerone phosphate (R01015, EC 5.3.1.1). Catalysed by triosephosphate isomerase (TIM): tpiA (LI1132).
D-Glyceraldehyde 3-phosphate <=> 3-Phospho-D-glyceroyl phosphate. D-Glyceraldehyde 3-phosphate + Orthophosphate + NAD+ <=> 3-Phospho-D-glyceroyl phosphate + NADH + H+ (R01061, EC 1.2.1.12). Catalysed by glyceraldehyde 3-phosphate dehydrogenase (phosphorylating): gapA (LI0764), gapB (LI1119).
D-Glyceraldehyde 3-phosphate + D-Fructose 6-phosphate <=> D-Erythrose 4-phosphate + D-Xylulose 5-phosphate. D-Fructose 6-phosphate + D-Glyceraldehyde 3-phosphate <=> D-Erythrose 4-phosphate + D-Xylulose 5-phosphate (R01067, EC 2.2.1.1). Catalysed by transketolase: tkt (LI0219).
D-Glyceraldehyde 3-phosphate + Sedoheptulose 7-phosphate <=> D-Xylulose 5-phosphate + D-Ribose 5-phosphate. Sedoheptulose 7-phosphate + D-Glyceraldehyde 3-phosphate <=> D-Ribose 5-phosphate + D-Xylulose 5-phosphate (R01641, EC 2.2.1.1). Catalysed by transketolase: tkt.
D-Ribose 5-phosphate <=> 5-Phospho-alpha-D-ribose 1-diphosphate. ATP + D-Ribose 5-phosphate <=> AMP + 5-Phospho-alpha-D-ribose 1-diphosphate (R01049, EC 2.7.6.1). Catalysed by ribose-phosphate pyrophosphokinase: prsA (LI0736).
D-Ribose 5-phosphate <=> D-Ribulose 5-phosphate (R01056, EC 5.3.1.6). Catalysed by ribose 5-phosphate isomerase B: rpiB (LI0609).
D-Glyceraldehyde 3-phosphate + Sedoheptulose 7-phosphate <=> D-Erythrose 4-phosphate + D-Fructose 6-phosphate. Sedoheptulose 7-phosphate + D-Glyceraldehyde 3-phosphate <=> D-Erythrose 4-phosphate + D-Fructose 6-phosphate (R08575, EC 2.2.1.2). Catalysed by transaldolase: tal (LIC016).
D-Fructose 6-phosphate <=> D-Fructose 1,6-bisphosphate. D-Fructose 1,6-bisphosphate + H2O <=> D-Fructose 6-phosphate + Orthophosphate (R00762, EC 3.1.3.11). Catalysed by fructose-1,6-bisphosphatase II: glpX (LI0228); fructose-1,6-bisphosphatase I: fbp (LI0369).
Indole <=> L-Tryptophan. L-Serine + Indole <=> L-Tryptophan + H2O (R00674, EC 4.2.1.20). Catalysed by tryptophan synthase alpha chain: trpA; tryptophan synthase beta chain: trpB.
(S)-Malate <=> Fumarate. (S)-Malate <=> Fumarate + H2O (R01082, EC 4.2.1.2). Catalysed by fumarate hydratase subunit alpha: fumA (LI0294); fumarate hydratase subunit beta: fumB (LI0293).
D-Glucose 1-phosphate <=> alpha-D-Glucose 6-phosphate (R00959, EC 5.4.2.2). Catalysed by phosphomannomutase / phosphoglucomutase: LI0674.
alpha-D-Glucose 6-phosphate <=> beta-D-Glucose 6-phosphate (R02739, EC 5.3.1.9). Catalysed by glucose-6-phosphate isomerase: pgi (LI0879).
alpha-D-Glucose 6-phosphate <=> beta-D-Fructose 6-phosphate (R02740, EC 5.3.1.9). Catalysed by glucose-6-phosphate isomerase: pgi.
alpha-D-Glucose 6-phosphate <=> D-Fructose 6-phosphate (R13199, EC 5.3.1.9). Catalysed by glucose-6-phosphate isomerase: pgi.
D-Glucose 1-phosphate <=> D-Glucose 6-phosphate (R08639, EC 5.4.2.2). Catalysed by phosphomannomutase / phosphoglucomutase: LI0674.
D-Glucose 6-phosphate <=> D-Glucose. ATP + D-Glucose <=> ADP + D-Glucose 6-phosphate (R00299, EC 2.7.1.2). Catalysed by glucokinase: glk (LI1076).
D-Glucose 6-phosphate <=> D-Fructose 6-phosphate (R00771, EC 5.3.1.9). Catalysed by glucose-6-phosphate isomerase: pgi.
Starch <=> D-Glucose 1-phosphate. Starch + Orthophosphate <=> Amylose + D-Glucose 1-phosphate (R02111, EC 2.4.1.1). Catalysed by glycogen phosphorylase/synthase: glgP (LI0332).
Starch <=> Maltose + Dextrin. Starch <=> Dextrin + Maltose (R02112, EC 3.2.1.1). Catalysed by alpha-amylase: amyA (LI0331).
Maltodextrin <=> Maltose. Maltodextrin + H2O <=> Maltose (R11262, EC 3.2.1.1). Catalysed by alpha-amylase: amyA.
Aminofructose 6-phosphate <=> Iminoerythrose 4-phosphate. Aminofructose 6-phosphate + D-Ribose 5-phosphate <=> Iminoerythrose 4-phosphate + Sedoheptulose 7-phosphate (R06590, EC 2.2.1.1). Catalysed by transketolase: tkt.
AMP <=> ADP. ATP + AMP <=> 2 ADP (R00127, EC 2.7.4.3). Catalysed by adenylate kinase: LI0317.
IMP <=> 1-(5'-Phosphoribosyl)-5-formamido-4-imidazolecarboxamide. IMP + H2O <=> 1-(5'-Phosphoribosyl)-5-formamido-4-imidazolecarboxamide (R01127, EC 3.5.4.10). Catalysed by phosphoribosylaminoimidazolecarboxamide formyltransferase / IMP cyclohydrolase: purH (LI0200).
IMP <=> Xanthosine 5'-phosphate. IMP + NAD+ + H2O <=> Xanthosine 5'-phosphate + NADH + H+ (R01130, EC 1.1.1.205). Catalysed by IMP dehydrogenase: guaB (LI0591).
Xanthosine 5'-phosphate <=> Xanthosine. Xanthosine 5'-phosphate + H2O <=> Xanthosine + Orthophosphate (R02719, EC 3.1.3.5). Catalysed by 5'/3'-nucleotidase: surE (LI0762); 5'-nucleotidase / UDP-sugar diphosphatase: LI1171.
L-Asparagine <=> L-Aspartate. ATP + L-Aspartate + L-Glutamine + H2O <=> AMP + Diphosphate + L-Asparagine + L-Glutamate (R00578, EC 6.3.5.4). Catalysed by asparagine synthase (glutamine-hydrolysing): asnB (LIB007).
5-Phosphoribosylamine <=> 5-Phospho-alpha-D-ribose 1-diphosphate. 5-Phosphoribosylamine + Diphosphate + L-Glutamate <=> L-Glutamine + 5-Phospho-alpha-D-ribose 1-diphosphate + H2O (R01072, EC 2.4.2.14). Catalysed by amidophosphoribosyltransferase: purF (LI0938).
L-Leucine <=> 4-Methyl-2-oxopentanoate. L-Leucine + 2-Oxoglutarate <=> 4-Methyl-2-oxopentanoate + L-Glutamate (R01090, EC 2.6.1.42). Catalysed by branched-chain amino acid aminotransferase: livE, LI0950.
beta-D-Glucose <=> beta-D-Glucose 6-phosphate. ATP + beta-D-Glucose <=> ADP + beta-D-Glucose 6-phosphate (R01600, EC 2.7.1.2). Catalysed by glucokinase: glk.
Apo-[acyl-carrier protein] <=> Acyl-carrier protein. CoA + Apo-[acyl-carrier protein] <=> Adenosine 3',5'-bisphosphate + Acyl-carrier protein (R01625, EC 2.7.8.7). Catalysed by holo-[acyl-carrier protein] synthase: acpS (LI0731).
alpha-D-Glucose <=> alpha-D-Glucose 6-phosphate. ATP + alpha-D-Glucose <=> ADP + alpha-D-Glucose 6-phosphate (R01786, EC 2.7.1.2). Catalysed by glucokinase: glk.
N-Acetylornithine <=> N-Acetyl-L-glutamate 5-semialdehyde. N-Acetylornithine + 2-Oxoglutarate <=> N-Acetyl-L-glutamate 5-semialdehyde + L-Glutamate (R02283, EC 2.6.1.11). Catalysed by acetylornithine/N-succinyldiaminopimelate aminotransferase: argD (LI0087).
5-Phosphoribosylamine <=> 5'-Phosphoribosylglycinamide. ATP + 5-Phosphoribosylamine + Glycine <=> ADP + Orthophosphate + 5'-Phosphoribosylglycinamide (R04144, EC 6.3.4.13). Catalysed by phosphoribosylamine---glycine ligase: purD (LI0921).
5'-Phosphoribosylglycinamide <=> 5'-Phosphoribosyl-N-formylglycinamide. 10-Formyltetrahydrofolate + 5'-Phosphoribosylglycinamide <=> Tetrahydrofolate + 5'-Phosphoribosyl-N-formylglycinamide (R04325, EC 2.1.2.2). Catalysed by phosphoribosylglycinamide formyltransferase 1: purN (LI0118).
5'-Phosphoribosyl-N-formylglycinamide <=> 2-(Formamido)-N1-(5'-phosphoribosyl)acetamidine. ATP + 5'-Phosphoribosyl-N-formylglycinamide + L-Glutamine + H2O <=> ADP + Orthophosphate + 2-(Formamido)-N1-(5'-phosphoribosyl)acetamidine + L-Glutamate (R04463, EC 6.3.5.3). Catalysed by phosphoribosylformylglycinamidine synthase subunit PurQ / glutaminase: purL; phosphoribosylformylglycinamidine synthase subunit PurSL: purL (LI0516).
2-(Formamido)-N1-(5'-phosphoribosyl)acetamidine <=> Aminoimidazole ribotide. ATP + 2-(Formamido)-N1-(5'-phosphoribosyl)acetamidine <=> ADP + Orthophosphate + Aminoimidazole ribotide (R04208, EC 6.3.3.1). Catalysed by phosphoribosylformylglycinamidine cyclo-ligase: purM (LI0296).
5-Carboxyamino-1-(5-phospho-D-ribosyl)imidazole <=> 1-(5-Phospho-D-ribosyl)-5-amino-4-imidazolecarboxylate (R07405, EC 5.4.99.18). Catalysed by 5-(carboxyamino)imidazole ribonucleotide mutase: purK (LI0922).
1-(5-Phospho-D-ribosyl)-5-amino-4-imidazolecarboxylate <=> 1-(5'-Phosphoribosyl)-5-amino-4-(N-succinocarboxamide)-imidazole. ATP + 1-(5-Phospho-D-ribosyl)-5-amino-4-imidazolecarboxylate + L-Aspartate <=> ADP + Orthophosphate + 1-(5'-Phosphoribosyl)-5-amino-4-(N-succinocarboxamide)-imidazole (R04591, EC 6.3.2.6). Catalysed by phosphoribosylaminoimidazole-succinocarboxamide synthase: purC (LI0349).
1-(5'-Phosphoribosyl)-5-amino-4-(N-succinocarboxamide)-imidazole <=> 1-(5'-Phosphoribosyl)-5-amino-4-imidazolecarboxamide. 1-(5'-Phosphoribosyl)-5-amino-4-(N-succinocarboxamide)-imidazole <=> Fumarate + 1-(5'-Phosphoribosyl)-5-amino-4-imidazolecarboxamide (R04559, EC 4.3.2.2). Catalysed by adenylosuccinate lyase: purB (LI0997).
1-(5'-Phosphoribosyl)-5-amino-4-imidazolecarboxamide <=> 1-(5'-Phosphoribosyl)-5-formamido-4-imidazolecarboxamide. 10-Formyltetrahydrofolate + 1-(5'-Phosphoribosyl)-5-amino-4-imidazolecarboxamide <=> Tetrahydrofolate + 1-(5'-Phosphoribosyl)-5-formamido-4-imidazolecarboxamide (R04560, EC 2.1.2.3). Catalysed by phosphoribosylaminoimidazolecarboxamide formyltransferase / IMP cyclohydrolase: purH.
2-Octaprenyl-6-methoxy-1,4-benzoquinone <=> 2-Octaprenyl-3-methyl-6-methoxy-1,4-benzoquinone. 2-Octaprenyl-6-methoxy-1,4-benzoquinone + S-Adenosyl-L-methionine <=> 2-Octaprenyl-3-methyl-6-methoxy-1,4-benzoquinone + S-Adenosyl-L-homocysteine (R04990). Catalysed by demethylmenaquinone methyltransferase / 2-methoxy-6-polyprenyl-1,4-benzoquinol methylase: ubiE.
UDP-glucose <=> D-Glucose 1-phosphate. UTP + D-Glucose 1-phosphate <=> Diphosphate + UDP-glucose (R00289, EC 2.7.7.9). Catalysed by UTP--glucose-1-phosphate uridylyltransferase: galU (LI0193).
UDP-glucose <=> Amylose. UDP-glucose + Amylose <=> UDP + Amylose (R00292, EC 2.4.1.11). Catalysed by glycogen phosphorylase/synthase: glgP.

Other genes on the map
plsX (LI0163): Fatty acid/phospholipid biosynthesis enzyme [K03621; EC 2.3.1.274]

The pathway described above: Biosynthesis of secondary metabolites - Lawsonia intracellularis PHE/MN1-00
KEGG pathway lip01110
Class: Pathway map

Modules complete in this genome
Lysine biosynthesis, DAP aminotransferase pathway, aspartate => lysine (M00527)
C10-C20 isoprenoid biosynthesis, bacteria (M00364)
C5 isoprenoid biosynthesis, non-mevalonate pathway (M00096)
Heme biosynthesis, archaea, siroheme => heme (M00847)
dTDP-L-Rha biosynthesis, Glc-1P => dTDP-L-Rha (M00793)

Related pathways
Glycolysis / Gluconeogenesis; Citrate cycle (TCA cycle); Pentose phosphate pathway; Ascorbate and aldarate metabolism; Ubiquinone and other terpenoid-quinone biosynthesis; Arginine biosynthesis; Purine metabolism; Alanine, aspartate and glutamate metabolism; Glycine, serine and threonine metabolism; Monobactam biosynthesis; Cysteine and methionine metabolism; Valine, leucine and isoleucine degradation; Valine, leucine and isoleucine biosynthesis; Lysine biosynthesis; Tryptophan metabolism; Phenylalanine, tyrosine and tryptophan biosynthesis; Starch and sucrose metabolism; Streptomycin biosynthesis; Polyketide sugar unit biosynthesis; Acarbose and validamycin biosynthesis; Glycerophospholipid metabolism; Glyoxylate and dicarboxylate metabolism; Butanoate metabolism; Riboflavin metabolism; Pantothenate and CoA biosynthesis; Porphyrin metabolism; Terpenoid backbone biosynthesis
